# Metabolic pathways - Leucobacter tenebrionis (part 1 of 6)
KEGG pathway ltn01100
Organism: Leucobacter tenebrionis (Prokaryotes > Bacteria > Actinomycetota > Leucobacter)
Projected from a reference pathway through KEGG orthologs, so not all of it need apply to this organism.
Class: Pathway map

Citrate cycle (TCA cycle, Krebs cycle) (module M00009, complete in this genome)
1) Acetyl-CoA + Oxaloacetate <=> Citrate. Citrate + CoA <=> Acetyl-CoA + H2O + Oxaloacetate (R00351, EC 2.3.3.1, 2.3.3.5). Catalysed by citrate synthase: KVY00_03460; 2-methylcitrate synthase: KVY00_03530.
2) Citrate <=> Isocitrate. Citrate <=> cis-Aconitate + H2O (R01325, EC 4.2.1.3). Catalysed by aconitate hydratase A / 2-methylisocitrate dehydratase: acnA (KVY00_01100). Then: Isocitrate <=> cis-Aconitate + H2O (R01900, EC 4.2.1.3). Catalysed by aconitate hydratase A / 2-methylisocitrate dehydratase: acnA. Alternatively: Citrate <=> Isocitrate (R01324, EC 4.2.1.3). Catalysed by aconitate hydratase A / 2-methylisocitrate dehydratase: acnA.
3) Isocitrate <=> 2-Oxoglutarate. Isocitrate + NADP+ <=> Oxalosuccinate + NADPH + H+ (R01899, EC 1.1.1.42). Catalysed by isocitrate dehydrogenase: KVY00_06600. Then: Oxalosuccinate <=> 2-Oxoglutarate + CO2 (R00268, EC 1.1.1.42). Catalysed by isocitrate dehydrogenase: KVY00_06600. Alternatively: Isocitrate + NADP+ <=> 2-Oxoglutarate + CO2 + NADPH + H+ (R00267, EC 1.1.1.42). Catalysed by isocitrate dehydrogenase: KVY00_06600.
4) 2-Oxoglutarate + Enzyme N6-(lipoyl)lysine => [Dihydrolipoyllysine-residue succinyltransferase] S-succinyldihydrolipoyllysine. 2-Oxoglutarate + Thiamin diphosphate <=> 3-Carboxy-1-hydroxypropyl-ThPP + CO2 (R00621, EC 1.2.4.2). Catalysed by multifunctional 2-oxoglutarate metabolism enzyme: KVY00_04445. Then: 3-Carboxy-1-hydroxypropyl-ThPP + Enzyme N6-(lipoyl)lysine <=> [Dihydrolipoyllysine-residue succinyltransferase] S-succinyldihydrolipoyllysine + Thiamin diphosphate (R03316, EC 1.2.4.2). Catalysed by multifunctional 2-oxoglutarate metabolism enzyme: KVY00_04445. Alternatively: 2-Oxoglutarate + Enzyme N6-(lipoyl)lysine <=> [Dihydrolipoyllysine-residue succinyltransferase] S-succinyldihydrolipoyllysine + CO2 (R01700, EC 1.2.4.2). Catalysed by multifunctional 2-oxoglutarate metabolism enzyme: KVY00_04445.
5) [Dihydrolipoyllysine-residue succinyltransferase] S-succinyldihydrolipoyllysine => Succinyl-CoA + Enzyme N6-(dihydrolipoyl)lysine. Succinyl-CoA + Enzyme N6-(dihydrolipoyl)lysine <=> CoA + [Dihydrolipoyllysine-residue succinyltransferase] S-succinyldihydrolipoyllysine (R02570, EC 2.3.1.61). Catalysed by multifunctional 2-oxoglutarate metabolism enzyme: KVY00_04445.
6) Enzyme N6-(dihydrolipoyl)lysine <=> Enzyme N6-(lipoyl)lysine. Enzyme N6-(dihydrolipoyl)lysine + NAD+ <=> Enzyme N6-(lipoyl)lysine + NADH + H+ (R07618, EC 1.8.1.4). Catalysed by dihydrolipoyl dehydrogenase: lpdA (KVY00_01170).
7) Succinyl-CoA <=> Succinate. ATP + Succinate + CoA <=> ADP + Orthophosphate + Succinyl-CoA (R00405, EC 6.2.1.5). Catalysed by succinyl-CoA synthetase alpha subunit: sucD (KVY00_04620); succinyl-CoA synthetase beta subunit: sucC (KVY00_04625).
8) Succinate <=> Fumarate. Quinone + Succinate <=> Hydroquinone + Fumarate (R02164, EC 1.3.5.1). Catalysed by succinate dehydrogenase flavoprotein subunit: sdhA (KVY00_07720), KVY00_13435; succinate dehydrogenase iron-sulfur subunit: KVY00_07715; succinate dehydrogenase cytochrome b subunit: sdhC (KVY00_07730); succinate dehydrogenase membrane anchor subunit: KVY00_07725.
9) Fumarate <=> (S)-Malate. (S)-Malate <=> Fumarate + H2O (R01082, EC 4.2.1.2). Catalysed by fumarate hydratase, class II: KVY00_12975.
10) (S)-Malate <=> Oxaloacetate. (S)-Malate + NAD+ <=> Oxaloacetate + NADH + H+ (R00342, EC 1.1.1.37). Catalysed by malate dehydrogenase: KVY00_03390. Alternatively: (S)-Malate + Quinone <=> Oxaloacetate + Hydroquinone (R00361, EC 1.1.5.4). Catalysed by malate dehydrogenase (quinone): KVY00_11495.

Pentose phosphate pathway (Pentose phosphate cycle) (module M00004, complete in this genome)
1) beta-D-Glucose 6-phosphate <=> D-Glucono-1,5-lactone 6-phosphate. beta-D-Glucose 6-phosphate + NADP+ <=> D-Glucono-1,5-lactone 6-phosphate + NADPH + H+ (R02736, EC 1.1.1.363, 1.1.1.49). Catalysed by glucose-6-phosphate 1-dehydrogenase: zwf (KVY00_00670). Alternatively: beta-D-Glucose 6-phosphate + NAD+ <=> D-Glucono-1,5-lactone 6-phosphate + NADH + H+ (R10907, EC 1.1.1.363). Catalysed by glucose-6-phosphate 1-dehydrogenase: zwf.
2) D-Glucono-1,5-lactone 6-phosphate <=> 6-Phospho-D-gluconate. D-Glucono-1,5-lactone 6-phosphate + H2O <=> 6-Phospho-D-gluconate (R02035, EC 3.1.1.31). Catalysed by 6-phosphogluconolactonase: pgl (KVY00_00655).
3) 6-Phospho-D-gluconate <=> D-Ribulose 5-phosphate. 6-Phospho-D-gluconate + NADP+ <=> D-Ribulose 5-phosphate + CO2 + NADPH + H+ (R01528, EC 1.1.1.44). Catalysed by 6-phosphogluconate dehydrogenase: gndA (KVY00_00660). Alternatively: 6-Phospho-D-gluconate + NAD+ <=> D-Ribulose 5-phosphate + CO2 + NADH + H+ (R10221, EC 1.1.1.343). Catalysed by 6-phosphogluconate dehydrogenase: gndA.
4) D-Ribulose 5-phosphate <=> D-Xylulose 5-phosphate (R01529, EC 5.1.3.1). Catalysed by ribulose-phosphate 3-epimerase: KVY00_05855, rpe (KVY00_15430).
5) From the product of step 3: D-Ribulose 5-phosphate <=> D-Ribose 5-phosphate. D-Ribose 5-phosphate <=> D-Ribulose 5-phosphate (R01056, EC 5.3.1.6). Catalysed by ribose 5-phosphate isomerase B: KVY00_02490.
6) D-Ribose 5-phosphate + D-Xylulose 5-phosphate <=> Sedoheptulose 7-phosphate + D-Glyceraldehyde 3-phosphate. Sedoheptulose 7-phosphate + D-Glyceraldehyde 3-phosphate <=> D-Ribose 5-phosphate + D-Xylulose 5-phosphate (R01641, EC 2.2.1.1). Catalysed by transketolase: tkt (KVY00_00715).
7) Sedoheptulose 7-phosphate + D-Glyceraldehyde 3-phosphate <=> D-Erythrose 4-phosphate + D-Fructose 6-phosphate (R08575, EC 2.2.1.2). Catalysed by transaldolase: tal (KVY00_00720), KVY00_05820.
8) D-Erythrose 4-phosphate + D-Xylulose 5-phosphate <=> D-Fructose 6-phosphate + D-Glyceraldehyde 3-phosphate. D-Fructose 6-phosphate + D-Glyceraldehyde 3-phosphate <=> D-Erythrose 4-phosphate + D-Xylulose 5-phosphate (R01067, EC 2.2.1.1). Catalysed by transketolase: tkt.
9) D-Fructose 6-phosphate <=> alpha-D-Glucose 6-phosphate. alpha-D-Glucose 6-phosphate <=> D-Fructose 6-phosphate (R13199, EC 5.3.1.9). Catalysed by glucose-6-phosphate isomerase: KVY00_00725.
10) alpha-D-Glucose 6-phosphate <=> beta-D-Glucose 6-phosphate (R02739, EC 5.3.1.9). Catalysed by glucose-6-phosphate isomerase: KVY00_00725.

Valine/isoleucine biosynthesis, pyruvate => valine / 2-oxobutanoate => isoleucine (module M00019, complete in this genome)
1) Pyruvate <=> (S)-2-Acetolactate. (S)-2-Acetolactate + CO2 <=> 2 Pyruvate (R00226, EC 2.2.1.6). Catalysed by acetolactate synthase I/II/III large subunit: KVY00_03950, KVY00_04265, KVY00_05095, KVY00_08350; acetolactate synthase I/III small subunit: ilvN (KVY00_03945).
2) (S)-2-Acetolactate <=> 3-Hydroxy-3-methyl-2-oxobutanoic acid (R05071, EC 1.1.1.86). Catalysed by ketol-acid reductoisomerase: ilvC (KVY00_03940).
3) 3-Hydroxy-3-methyl-2-oxobutanoic acid => (R)-2,3-Dihydroxy-3-methylbutanoate. (R)-2,3-Dihydroxy-3-methylbutanoate + NADP+ <=> 3-Hydroxy-3-methyl-2-oxobutanoic acid + NADPH + H+ (R04440, EC 1.1.1.86). Catalysed by ketol-acid reductoisomerase: ilvC.
* Alternative to steps 2-3: (S)-2-Acetolactate => (R)-2,3-Dihydroxy-3-methylbutanoate. (R)-2,3-Dihydroxy-3-methylbutanoate + NADP+ <=> (S)-2-Acetolactate + NADPH + H+ (R04439, EC 1.1.1.86). Catalysed by ketol-acid reductoisomerase: ilvC.
4) (R)-2,3-Dihydroxy-3-methylbutanoate <=> 3-Methyl-2-oxobutanoic acid. (R)-2,3-Dihydroxy-3-methylbutanoate <=> 3-Methyl-2-oxobutanoic acid + H2O (R04441, EC 4.2.1.9). Catalysed by dihydroxy-acid dehydratase: ilvD (KVY00_03955).
5) 3-Methyl-2-oxobutanoic acid <=> L-Valine. L-Valine + 2-Oxoglutarate <=> 3-Methyl-2-oxobutanoic acid + L-Glutamate (R01214, EC 2.6.1.42). Catalysed by branched-chain amino acid aminotransferase: KVY00_15025.
6) New starting compound: 2-Oxobutanoate <=> (S)-2-Aceto-2-hydroxybutanoate. Pyruvate + 2-Oxobutanoate <=> (S)-2-Aceto-2-hydroxybutanoate + CO2 (R08648, EC 2.2.1.6). Catalysed by acetolactate synthase I/II/III large subunit: KVY00_03950, KVY00_04265, KVY00_05095, KVY00_08350; acetolactate synthase I/III small subunit: ilvN.
7) (S)-2-Aceto-2-hydroxybutanoate <=> (R)-3-Hydroxy-3-methyl-2-oxopentanoate (R05069, EC 1.1.1.86). Catalysed by ketol-acid reductoisomerase: ilvC.
8) (R)-3-Hydroxy-3-methyl-2-oxopentanoate => (R)-2,3-Dihydroxy-3-methylpentanoate. (R)-2,3-Dihydroxy-3-methylpentanoate + NADP+ <=> (R)-3-Hydroxy-3-methyl-2-oxopentanoate + NADPH + H+ (R05068, EC 1.1.1.86). Catalysed by ketol-acid reductoisomerase: ilvC.
9) (R)-2,3-Dihydroxy-3-methylpentanoate <=> (S)-3-Methyl-2-oxopentanoic acid. (R)-2,3-Dihydroxy-3-methylpentanoate <=> (S)-3-Methyl-2-oxopentanoic acid + H2O (R05070, EC 4.2.1.9). Catalysed by dihydroxy-acid dehydratase: ilvD.
10) (S)-3-Methyl-2-oxopentanoic acid <=> L-Isoleucine. L-Isoleucine + 2-Oxoglutarate <=> (S)-3-Methyl-2-oxopentanoic acid + L-Glutamate (R02199, EC 2.6.1.42). Catalysed by branched-chain amino acid aminotransferase: KVY00_15025.

Glycolysis (Embden-Meyerhof pathway), glucose => pyruvate (module M00001, complete in this genome)
1) alpha-D-Glucose <=> alpha-D-Glucose 6-phosphate. Polyphosphate + alpha-D-Glucose <=> Polyphosphate + alpha-D-Glucose 6-phosphate (R02189, EC 2.7.1.63). Catalysed by polyphosphate glucokinase: KVY00_09900.
2) alpha-D-Glucose 6-phosphate <=> D-Fructose 6-phosphate. Reaction R13199 (KVY00_00725), as in step 9 of module M00004.
3) D-Fructose 6-phosphate <=> D-Fructose 1,6-bisphosphate. ATP + D-Fructose 6-phosphate <=> ADP + D-Fructose 1,6-bisphosphate (R00756, EC 2.7.1.11). Catalysed by ATP-dependent phosphofructokinase / diphosphate-dependent phosphofructokinase: KVY00_11295.
4) D-Fructose 1,6-bisphosphate <=> Glycerone phosphate + D-Glyceraldehyde 3-phosphate (R01068, EC 4.1.2.13). Catalysed by fructose-bisphosphate aldolase, class II: fbaA (KVY00_13020).
5) Glycerone phosphate <=> D-Glyceraldehyde 3-phosphate. D-Glyceraldehyde 3-phosphate <=> Glycerone phosphate (R01015, EC 5.3.1.1). Catalysed by triosephosphate isomerase (TIM): tpiA (KVY00_00740).
6) D-Glyceraldehyde 3-phosphate <=> 3-Phospho-D-glyceroyl phosphate. D-Glyceraldehyde 3-phosphate + Orthophosphate + NAD+ <=> 3-Phospho-D-glyceroyl phosphate + NADH + H+ (R01061, EC 1.2.1.12). Catalysed by glyceraldehyde 3-phosphate dehydrogenase (phosphorylating): KVY00_01330, gap (KVY00_03990).
7) 3-Phospho-D-glyceroyl phosphate <=> 3-Phospho-D-glycerate. ATP + 3-Phospho-D-glycerate <=> ADP + 3-Phospho-D-glyceroyl phosphate (R01512, EC 2.7.2.3). Catalysed by phosphoglycerate kinase: KVY00_00745.
8) 3-Phospho-D-glycerate <=> 2-Phospho-D-glycerate. 2-Phospho-D-glycerate <=> 3-Phospho-D-glycerate (R01518, EC 5.4.2.11). Catalysed by 2,3-bisphosphoglycerate-dependent phosphoglycerate mutase: KVY00_12445.
9) 2-Phospho-D-glycerate <=> Phosphoenolpyruvate. 2-Phospho-D-glycerate <=> Phosphoenolpyruvate + H2O (R00658, EC 4.2.1.11). Catalysed by enolase 1/2/3: eno (KVY00_04230).
10) Phosphoenolpyruvate <=> Pyruvate. ATP + Pyruvate <=> ADP + Phosphoenolpyruvate (R00200, EC 2.7.1.40). Catalysed by pyruvate kinase: pyk (KVY00_00005).

Lysine biosynthesis, succinyl-DAP pathway, aspartate => lysine (module M00016, complete in this genome)
1) L-Aspartate <=> 4-Phospho-L-aspartate. ATP + L-Aspartate <=> ADP + 4-Phospho-L-aspartate (R00480, EC 2.7.2.4). Catalysed by aspartate kinase: KVY00_06340.
2) 4-Phospho-L-aspartate <=> L-Aspartate 4-semialdehyde. L-Aspartate 4-semialdehyde + Orthophosphate + NADP+ <=> 4-Phospho-L-aspartate + NADPH + H+ (R02291, EC 1.2.1.11). Catalysed by aspartate-semialdehyde dehydrogenase: KVY00_06335.
3) L-Aspartate 4-semialdehyde <=> (2S,4S)-4-Hydroxy-2,3,4,5-tetrahydrodipicolinate. L-Aspartate 4-semialdehyde + Pyruvate <=> (2S,4S)-4-Hydroxy-2,3,4,5-tetrahydrodipicolinate + H2O (R10147, EC 4.3.3.7). Catalysed by 4-hydroxy-tetrahydrodipicolinate synthase: KVY00_02395, dapA (KVY00_03865).
4) (2S,4S)-4-Hydroxy-2,3,4,5-tetrahydrodipicolinate <=> 2,3,4,5-Tetrahydrodipicolinate. 2,3,4,5-Tetrahydrodipicolinate + NAD+ + H2O <=> (2S,4S)-4-Hydroxy-2,3,4,5-tetrahydrodipicolinate + NADH + H+ (R04198, EC 1.17.1.8). Catalysed by 4-hydroxy-tetrahydrodipicolinate reductase: dapB (KVY00_03890). Alternatively: 2,3,4,5-Tetrahydrodipicolinate + NADP+ + H2O <=> (2S,4S)-4-Hydroxy-2,3,4,5-tetrahydrodipicolinate + NADPH + H+ (R04199, EC 1.17.1.8). Catalysed by 4-hydroxy-tetrahydrodipicolinate reductase: dapB.
5) 2,3,4,5-Tetrahydrodipicolinate <=> N-Succinyl-2-L-amino-6-oxoheptanedioate. Succinyl-CoA + 2,3,4,5-Tetrahydrodipicolinate + H2O <=> CoA + N-Succinyl-2-L-amino-6-oxoheptanedioate (R04365, EC 2.3.1.117). Catalysed by 2,3,4,5-tetrahydropyridine-2,6-dicarboxylate N-succinyltransferase: dapD (KVY00_03455).
6) N-Succinyl-2-L-amino-6-oxoheptanedioate <=> N-Succinyl-LL-2,6-diaminoheptanedioate. N-Succinyl-LL-2,6-diaminoheptanedioate + 2-Oxoglutarate <=> N-Succinyl-2-L-amino-6-oxoheptanedioate + L-Glutamate (R04475, EC 2.6.1.17). Catalysed by N-succinyldiaminopimelate aminotransferase: KVY00_07130.
7) N-Succinyl-LL-2,6-diaminoheptanedioate <=> LL-2,6-Diaminoheptanedioate. N-Succinyl-LL-2,6-diaminoheptanedioate + H2O <=> Succinate + LL-2,6-Diaminoheptanedioate (R02734, EC 3.5.1.18). Catalysed by succinyl-diaminopimelate desuccinylase: dapE (KVY00_03450), KVY00_06650.
8) LL-2,6-Diaminoheptanedioate <=> meso-2,6-Diaminoheptanedioate (R02735, EC 5.1.1.7). Catalysed by diaminopimelate epimerase: dapF (KVY00_03780).
9) meso-2,6-Diaminoheptanedioate <=> L-Lysine. meso-2,6-Diaminoheptanedioate <=> L-Lysine + CO2 (R00451, EC 4.1.1.20). Catalysed by diaminopimelate decarboxylase: lysA (KVY00_07315), lysA (KVY00_13595).

Gluconeogenesis, oxaloacetate => fructose-6P (module M00003, complete in this genome)
1) Oxaloacetate <=> Phosphoenolpyruvate. GTP + Oxaloacetate <=> GDP + Phosphoenolpyruvate + CO2 (R00431, EC 4.1.1.32). Catalysed by phosphoenolpyruvate carboxykinase (GTP): KVY00_04200. Alternatively: ITP + Oxaloacetate <=> IDP + Phosphoenolpyruvate + CO2 (R00726, EC 4.1.1.32). Catalysed by phosphoenolpyruvate carboxykinase (GTP): KVY00_04200.
2) Phosphoenolpyruvate <=> 2-Phospho-D-glycerate. Reaction R00658 (eno), as in step 9 of module M00001.
3) 2-Phospho-D-glycerate <=> 3-Phospho-D-glycerate. Reaction R01518 (KVY00_12445), as in step 8 of module M00001.
4) 3-Phospho-D-glycerate <=> 3-Phospho-D-glyceroyl phosphate. Reaction R01512 (KVY00_00745), as in step 7 of module M00001.
5) 3-Phospho-D-glyceroyl phosphate <=> D-Glyceraldehyde 3-phosphate. Reaction R01061 (KVY00_01330, gap), as in step 6 of module M00001.
6) D-Glyceraldehyde 3-phosphate <=> Glycerone phosphate. Reaction R01015 (tpiA), as in step 5 of module M00001.
7) Glycerone phosphate + D-Glyceraldehyde 3-phosphate <=> D-Fructose 1,6-bisphosphate. Reaction R01068 (fbaA), as in step 4 of module M00001.
8) D-Fructose 1,6-bisphosphate <=> D-Fructose 6-phosphate. D-Fructose 1,6-bisphosphate + H2O <=> D-Fructose 6-phosphate + Orthophosphate (R00762, EC 3.1.3.11). Catalysed by fructose-1,6-bisphosphatase II: glpX (KVY00_13025).

Methionine biosynthesis, aspartate => homoserine => methionine (module M00017, complete in this genome)
1) L-Aspartate <=> 4-Phospho-L-aspartate. Reaction R00480 (KVY00_06340), as in step 1 of module M00016.
2) 4-Phospho-L-aspartate <=> L-Aspartate 4-semialdehyde. Reaction R02291 (KVY00_06335), as in step 2 of module M00016.
3) L-Aspartate 4-semialdehyde <=> L-Homoserine. L-Homoserine + NAD+ <=> L-Aspartate 4-semialdehyde + NADH + H+ (R01773, EC 1.1.1.3). Catalysed by homoserine dehydrogenase: KVY00_13600. Alternatively: L-Homoserine + NADP+ <=> L-Aspartate 4-semialdehyde + NADPH + H+ (R01775, EC 1.1.1.3). Catalysed by homoserine dehydrogenase: KVY00_13600.
4) L-Homoserine <=> O-Succinyl-L-homoserine. Succinyl-CoA + L-Homoserine <=> CoA + O-Succinyl-L-homoserine (R01777, EC 2.3.1.46). Catalysed by homoserine O-acetyltransferase/O-succinyltransferase: KVY00_04400.
5) O-Succinyl-L-homoserine <=> L-Cystathionine. O-Succinyl-L-homoserine + L-Cysteine <=> L-Cystathionine + Succinate (R03260, EC 2.5.1.48). Catalysed by cystathionine gamma-synthase: KVY00_00705.
6) From the product of step 3: L-Homoserine <=> O-Phospho-L-homoserine. ATP + L-Homoserine <=> ADP + O-Phospho-L-homoserine (R01771, EC 2.7.1.39). Catalysed by homoserine kinase: thrB (KVY00_13605).
7) O-Phospho-L-homoserine <=> L-Cystathionine. Reaction R13363. No gene is listed for this step.
8) L-Cystathionine <=> L-Homocysteine. L-Cystathionine + H2O <=> L-Homocysteine + Ammonia + Pyruvate (R01286, EC 4.4.1.13). Catalysed by cysteine-S-conjugate beta-lyase: KVY00_07075.
9) L-Homocysteine <=> L-Methionine. 5-Methyltetrahydropteroyltri-L-glutamate + L-Homocysteine <=> Tetrahydropteroyltri-L-glutamate + L-Methionine (R04405, EC 2.1.1.14). Catalysed by 5-methyltetrahydropteroyltriglutamate--homocysteine methyltransferase: metE (KVY00_03705), KVY00_07445.

Heme biosynthesis, bacteria, glutamyl-tRNA => coproporphyrin III => heme (module M00926, complete in this genome)
1) L-Glutamyl-tRNA(Glu) <=> (S)-4-Amino-5-oxopentanoate. L-Glutamyl-tRNA(Glu) + NADPH + H+ <=> (S)-4-Amino-5-oxopentanoate + tRNA(Glu) + NADP+ (R04109, EC 1.2.1.70). Catalysed by glutamyl-tRNA reductase: KVY00_06235.
2) (S)-4-Amino-5-oxopentanoate <=> 5-Aminolevulinate. 5-Aminolevulinate <=> (S)-4-Amino-5-oxopentanoate (R02272, EC 5.4.3.8). Catalysed by glutamate-1-semialdehyde 2,1-aminomutase: KVY00_06205, KVY00_14325, KVY00_14340.
3) 5-Aminolevulinate <=> Porphobilinogen. 2 5-Aminolevulinate <=> Porphobilinogen + 2 H2O (R00036, EC 4.2.1.24). Catalysed by porphobilinogen synthase: hemB (KVY00_06210).
4) Porphobilinogen <=> Hydroxymethylbilane. 4 Porphobilinogen + H2O <=> Hydroxymethylbilane + 4 Ammonia (R00084, EC 2.5.1.61). Catalysed by hydroxymethylbilane synthase: hemC (KVY00_06220).
5) Hydroxymethylbilane <=> Uroporphyrinogen III. Hydroxymethylbilane <=> Uroporphyrinogen III + H2O (R03165, EC 4.2.1.75). Catalysed by uroporphyrinogen-III synthase: KVY00_10105; uroporphyrinogen III methyltransferase / synthase: KVY00_06215.
6) Uroporphyrinogen III <=> Coproporphyrinogen III. Uroporphyrinogen III <=> Coproporphyrinogen III + 4 CO2 (R03197, EC 4.1.1.37). Catalysed by uroporphyrinogen decarboxylase: hemE (KVY00_06230).
7) Coproporphyrinogen III <=> Coproporphyrin III. Coproporphyrinogen III + 3 Oxygen <=> Coproporphyrin III + 3 Hydrogen peroxide (R04178, EC 1.3.3.15). Catalysed by protoporphyrinogen/coproporphyrinogen III oxidase: KVY00_06225.
8) Coproporphyrin III <=> Fe-coproporphyrin III. Fe-coproporphyrin III + 2 H+ <=> Coproporphyrin III + Fe2+ (R11329, EC 4.99.1.9). Catalysed by protoporphyrin/coproporphyrin ferrochelatase: KVY00_01440, KVY00_08405.
9) Fe-coproporphyrin III <=> Heme. Fe-coproporphyrin III + 2 Hydrogen peroxide <=> Heme + 2 CO2 + 4 H2O (R11522, EC 1.3.98.5). Catalysed by hydrogen peroxide-dependent heme synthase: KVY00_01435.

Methylcitrate cycle (module M00982, complete in this genome)
1) Oxaloacetate + Propanoyl-CoA <=> 2-Methylcitrate. 2-Methylcitrate + CoA <=> Propanoyl-CoA + Oxaloacetate + H2O (R00931, EC 2.3.3.5). Catalysed by 2-methylcitrate synthase: KVY00_03530.
2) 2-Methylcitrate <=> 2-Methyl-trans-aconitate. Reaction R11263. No gene is listed for this step.
3) 2-Methyl-trans-aconitate <=> (Z)-But-2-ene-1,2,3-tricarboxylate (R11264, EC 5.3.3.-). Catalysed by 2-methylaconitate isomerase: KVY00_10320.
* Alternative to steps 2-3: 2-Methylcitrate <=> (Z)-But-2-ene-1,2,3-tricarboxylate. 2-Methylcitrate <=> (Z)-But-2-ene-1,2,3-tricarboxylate + H2O (R04424, EC 4.2.1.79). Catalysed by 2-methylcitrate dehydratase: KVY00_03540.
4) (Z)-But-2-ene-1,2,3-tricarboxylate <=> (2S,3R)-3-Hydroxybutane-1,2,3-tricarboxylate. (2S,3R)-3-Hydroxybutane-1,2,3-tricarboxylate <=> (Z)-But-2-ene-1,2,3-tricarboxylate + H2O (R04425, EC 4.2.1.99). Catalysed by aconitate hydratase A / 2-methylisocitrate dehydratase: acnA.
5) (2S,3R)-3-Hydroxybutane-1,2,3-tricarboxylate <=> Succinate. (2S,3R)-3-Hydroxybutane-1,2,3-tricarboxylate <=> Pyruvate + Succinate (R00409, EC 4.1.3.30). Catalysed by isocitrate/methylisocitrate lyase: KVY00_02360; methylisocitrate lyase: prpB (KVY00_03535).
6) Succinate <=> Fumarate. Reaction R02164 (sdhA, KVY00_13435, KVY00_07715, sdhC, KVY00_07725), as in step 8 of module M00009.
7) Fumarate <=> (S)-Malate. Reaction R01082 (KVY00_12975), as in step 9 of module M00009.
8) (S)-Malate <=> Oxaloacetate. Reaction R00342 (KVY00_03390), as in step 10 of module M00009. Alternatively: Reaction R00361 (KVY00_11495), as in step 10 of module M00009.

Deoxyribonucleotide biosynthesis, ADP/GDP/CDP/UDP => dATP/dGTP/dCTP/dUTP (module M00053, complete in this genome)
1) ADP <=> dADP. dADP + Thioredoxin disulfide + H2O <=> Thioredoxin + ADP (R02017, EC 1.17.4.1). Catalysed by ribonucleoside-diphosphate reductase alpha chain: nrdE (KVY00_08480); ribonucleoside-diphosphate reductase beta chain: nrdF (KVY00_08475).
2) dADP <=> dATP. ATP + dADP <=> ADP + dATP (R01137, EC 2.7.4.6). Catalysed by nucleoside-diphosphate kinase: ndk (KVY00_00835).
3) New starting compound: GDP <=> dGDP. dGDP + Thioredoxin disulfide + H2O <=> GDP + Thioredoxin (R02019, EC 1.17.4.1). Catalysed by ribonucleoside-diphosphate reductase alpha chain: nrdE; ribonucleoside-diphosphate reductase beta chain: nrdF.
4) dGDP <=> dGTP. ATP + dGDP <=> ADP + dGTP (R01857, EC 2.7.4.6). Catalysed by nucleoside-diphosphate kinase: ndk.
5) New starting compound: CDP <=> dCDP. dCDP + Thioredoxin disulfide + H2O <=> Thioredoxin + CDP (R02024, EC 1.17.4.1). Catalysed by ribonucleoside-diphosphate reductase alpha chain: nrdE; ribonucleoside-diphosphate reductase beta chain: nrdF.
6) dCDP <=> dCTP. ATP + dCDP <=> ADP + dCTP (R02326, EC 2.7.4.6). Catalysed by nucleoside-diphosphate kinase: ndk.
7) New starting compound: UDP <=> dUDP. dUDP + Thioredoxin disulfide + H2O <=> Thioredoxin + UDP (R02018, EC 1.17.4.1). Catalysed by ribonucleoside-diphosphate reductase alpha chain: nrdE; ribonucleoside-diphosphate reductase beta chain: nrdF.
8) dUDP <=> dUTP. ATP + dUDP <=> ADP + dUTP (R02331, EC 2.7.4.6). Catalysed by nucleoside-diphosphate kinase: ndk.

UDP-MurNAc biosynthesis, Fru-6P => UDP-MurNAc (module M00995, complete in this genome)
1) D-Fructose 6-phosphate <=> D-Glucosamine 6-phosphate. L-Glutamine + D-Fructose 6-phosphate <=> L-Glutamate + D-Glucosamine 6-phosphate (R00768, EC 2.6.1.16). Catalysed by glutamine---fructose-6-phosphate transaminase (isomerizing): glmS (KVY00_04770).
2) D-Glucosamine 6-phosphate <=> alpha-D-Glucosamine 1-phosphate. alpha-D-Glucosamine 1-phosphate <=> D-Glucosamine 6-phosphate (R02060, EC 5.4.2.10). Catalysed by phosphoglucosamine mutase: glmM (KVY00_04780).
3) alpha-D-Glucosamine 1-phosphate <=> N-Acetyl-alpha-D-glucosamine 1-phosphate. Acetyl-CoA + alpha-D-Glucosamine 1-phosphate <=> CoA + N-Acetyl-alpha-D-glucosamine 1-phosphate (R05332, EC 2.3.1.157). Catalysed by bifunctional UDP-N-acetylglucosamine pyrophosphorylase / glucosamine-1-phosphate N-acetyltransferase: glmU (KVY00_13890).
4) N-Acetyl-alpha-D-glucosamine 1-phosphate <=> UDP-N-acetyl-alpha-D-glucosamine. UTP + N-Acetyl-alpha-D-glucosamine 1-phosphate <=> Diphosphate + UDP-N-acetyl-alpha-D-glucosamine (R00416, EC 2.7.7.23). Catalysed by bifunctional UDP-N-acetylglucosamine pyrophosphorylase / glucosamine-1-phosphate N-acetyltransferase: glmU.
5) UDP-N-acetyl-alpha-D-glucosamine <=> UDP-N-acetyl-3-(1-carboxyvinyl)-D-glucosamine. Phosphoenolpyruvate + UDP-N-acetyl-alpha-D-glucosamine <=> UDP-N-acetyl-3-(1-carboxyvinyl)-D-glucosamine + Orthophosphate (R00660, EC 2.5.1.7). Catalysed by UDP-N-acetylglucosamine 1-carboxyvinyltransferase: murA (KVY00_02335).
6) UDP-N-acetyl-3-(1-carboxyvinyl)-D-glucosamine <=> UDP-N-acetylmuramate. UDP-N-acetylmuramate + NAD+ <=> UDP-N-acetyl-3-(1-carboxyvinyl)-D-glucosamine + NADH + H+ (R03191, EC 1.3.1.98). Catalysed by UDP-N-acetylmuramate dehydrogenase: KVY00_07100. Alternatively: UDP-N-acetylmuramate + NADP+ <=> UDP-N-acetyl-3-(1-carboxyvinyl)-D-glucosamine + NADPH + H+ (R03192, EC 1.3.1.98). Catalysed by UDP-N-acetylmuramate dehydrogenase: KVY00_07100.

Glyoxylate cycle (module M00012, complete in this genome)
1) Acetyl-CoA + Oxaloacetate <=> Citrate. Reaction R00351 (KVY00_03460, KVY00_03530), as in step 1 of module M00009.
2) Citrate <=> cis-Aconitate. Reaction R01325 (acnA), as in step 2 of module M00009.
3) cis-Aconitate <=> Isocitrate. Reaction R01900 (acnA), as in step 2 of module M00009.
4) Isocitrate <=> Glyoxylate. Isocitrate <=> Succinate + Glyoxylate (R00479, EC 4.1.3.1). Catalysed by isocitrate/methylisocitrate lyase: KVY00_02360.
5) Acetyl-CoA + Glyoxylate <=> (S)-Malate. (S)-Malate + CoA <=> Acetyl-CoA + H2O + Glyoxylate (R00472, EC 2.3.3.9). Catalysed by malate synthase: aceB (KVY00_15145).
6) (S)-Malate <=> Oxaloacetate. Reaction R00342 (KVY00_03390), as in step 10 of module M00009.

Pyrimidine deoxyribonucleotide biosynthesis, UDP => dTTP (module M00938, complete in this genome)
1) UDP <=> dUDP. Reaction R02018 (nrdE, nrdF), as in step 7 of module M00053.
2) dUDP <=> dUTP. Reaction R02331 (ndk), as in step 8 of module M00053.
3) dUTP <=> dUMP. dUTP + H2O <=> dUMP + Diphosphate (R02100, EC 3.6.1.23). Catalysed by dUTP diphosphatase: dut (KVY00_01115).
4) dUMP <=> dTMP. dUMP + 5,10-Methylenetetrahydrofolate <=> Dihydrofolate + dTMP (R02101, EC 2.1.1.45). Catalysed by thymidylate synthase: KVY00_03875.
5) dTMP <=> dTDP. ATP + dTMP <=> ADP + dTDP (R02094, EC 2.7.4.9). Catalysed by dTMP kinase: tmk (KVY00_06275).
6) dTDP <=> dTTP. ATP + dTDP <=> ADP + dTTP (R02093, EC 2.7.4.6). Catalysed by nucleoside-diphosphate kinase: ndk.

Guanine ribonucleotide biosynthesis, IMP => GDP,GTP (module M00050, complete in this genome)
1) IMP <=> Xanthosine 5'-phosphate. IMP + NAD+ + H2O <=> Xanthosine 5'-phosphate + NADH + H+ (R01130, EC 1.1.1.205). Catalysed by IMP dehydrogenase: KVY00_04680, guaB (KVY00_04705).
2) Xanthosine 5'-phosphate <=> GMP. ATP + Xanthosine 5'-phosphate + Ammonia <=> AMP + Diphosphate + GMP (R01230, EC 6.3.5.2). Catalysed by GMP synthase (glutamine-hydrolysing): KVY00_01410, guaA (KVY00_04665). Alternatively: ATP + Xanthosine 5'-phosphate + L-Glutamine + H2O <=> AMP + Diphosphate + GMP + L-Glutamate (R01231, EC 6.3.5.2). Catalysed by GMP synthase (glutamine-hydrolysing): KVY00_01410, guaA.
3) GMP <=> GDP. ATP + GMP <=> ADP + GDP (R00332, EC 2.7.4.8). Catalysed by guanylate kinase: gmk (KVY00_01495).
4) GDP <=> GTP. ATP + GDP <=> ADP + GTP (R00330, EC 2.7.4.6). Catalysed by nucleoside-diphosphate kinase: ndk.

Pyrimidine ribonucleotide biosynthesis, UMP => UDP/UTP,CDP/CTP (module M00052, complete in this genome)
1) UMP <=> UDP. ATP + UMP <=> ADP + UDP (R00158, EC 2.7.4.22). Catalysed by uridylate kinase: pyrH (KVY00_02955).
2) UDP <=> UTP. ATP + UDP <=> ADP + UTP (R00156, EC 2.7.4.6). Catalysed by nucleoside-diphosphate kinase: ndk.
3) UTP <=> CTP. ATP + UTP + Ammonia <=> ADP + Orthophosphate + CTP (R00571, EC 6.3.4.2). Catalysed by CTP synthase: KVY00_11650. Alternatively: ATP + UTP + L-Glutamine + H2O <=> ADP + Orthophosphate + CTP + L-Glutamate (R00573, EC 6.3.4.2). Catalysed by CTP synthase: KVY00_11650.
4) CTP <=> CDP. ATP + CDP <=> ADP + CTP (R00570, EC 2.7.4.6). Catalysed by nucleoside-diphosphate kinase: ndk.

NAD biosynthesis, aspartate => quinolinate => NAD (module M00115, complete in this genome)
1) L-Aspartate <=> Iminoaspartate. L-Aspartate + Oxygen <=> Iminoaspartate + Hydrogen peroxide (R00481, EC 1.4.3.16). Catalysed by L-aspartate oxidase: KVY00_13415.
2) Iminoaspartate <=> Quinolinate. Quinolinate + 2 H2O + Orthophosphate <=> Iminoaspartate + Glycerone phosphate (R04292, EC 2.5.1.72). Catalysed by quinolinate synthase: nadA (KVY00_13410).
3) Quinolinate <=> Nicotinate D-ribonucleotide. Nicotinate D-ribonucleotide + Diphosphate + CO2 <=> Quinolinate + 5-Phospho-alpha-D-ribose 1-diphosphate (R03348, EC 2.4.2.19). Catalysed by nicotinate-nucleotide pyrophosphorylase (carboxylating): nadC (KVY00_13420).
4) Nicotinate D-ribonucleotide <=> Deamino-NAD+. ATP + Nicotinate D-ribonucleotide <=> Diphosphate + Deamino-NAD+ (R03005, EC 2.7.7.18). Catalysed by nicotinate-nucleotide adenylyltransferase: nadD (KVY00_00090).
5) Deamino-NAD+ <=> NAD+. ATP + Deamino-NAD+ + Ammonia <=> AMP + Diphosphate + NAD+ (R00189, EC 6.3.1.5). Catalysed by NAD+ synthase: nadE (KVY00_15340).

Coenzyme A biosynthesis, pantothenate => CoA (module M00120, complete in this genome)
1) Pantothenate <=> D-4'-Phosphopantothenate. ATP + Pantothenate <=> ADP + D-4'-Phosphopantothenate (R03018, EC 2.7.1.33). Catalysed by type I pantothenate kinase: coaA (KVY00_04775).
2) D-4'-Phosphopantothenate <=> (R)-4'-Phosphopantothenoyl-L-cysteine. CTP + D-4'-Phosphopantothenate + L-Cysteine <=> CMP + Diphosphate + (R)-4'-Phosphopantothenoyl-L-cysteine (R04231, EC 6.3.2.5). Catalysed by phosphopantothenoylcysteine decarboxylase / phosphopantothenate---cysteine ligase: KVY00_03145.
3) (R)-4'-Phosphopantothenoyl-L-cysteine <=> Pantetheine 4'-phosphate. (R)-4'-Phosphopantothenoyl-L-cysteine <=> Pantetheine 4'-phosphate + CO2 (R03269, EC 4.1.1.36). Catalysed by phosphopantothenoylcysteine decarboxylase / phosphopantothenate---cysteine ligase: KVY00_03145.
4) Pantetheine 4'-phosphate <=> Dephospho-CoA. ATP + Pantetheine 4'-phosphate <=> Diphosphate + Dephospho-CoA (R03035, EC 2.7.7.3). Catalysed by pantetheine-phosphate adenylyltransferase: coaD (KVY00_02255).
5) Dephospho-CoA <=> CoA. ATP + Dephospho-CoA <=> ADP + CoA (R00130, EC 2.7.1.24). Catalysed by dephospho-CoA kinase: coaE (KVY00_00045).

Adenine ribonucleotide biosynthesis, IMP => ADP,ATP (module M00049, complete in this genome)
1) IMP <=> N6-(1,2-Dicarboxyethyl)-AMP. GTP + IMP + L-Aspartate <=> GDP + Orthophosphate + N6-(1,2-Dicarboxyethyl)-AMP (R01135, EC 6.3.4.4). Catalysed by adenylosuccinate synthase: KVY00_10255.
2) N6-(1,2-Dicarboxyethyl)-AMP <=> AMP. N6-(1,2-Dicarboxyethyl)-AMP <=> Fumarate + AMP (R01083, EC 4.3.2.2). Catalysed by adenylosuccinate lyase: purB (KVY00_09215).
3) AMP <=> ADP. ATP + AMP <=> 2 ADP (R00127, EC 2.7.4.3). Catalysed by adenylate kinase: KVY00_04835.
4) ADP <=> ATP. ATP + NDP <=> ADP + Nucleoside triphosphate (R00331, EC 2.7.4.6). Catalysed by nucleoside-diphosphate kinase: ndk.

Histidine degradation, histidine => N-formiminoglutamate => glutamate (module M00045, complete in this genome)
1) L-Histidine <=> Urocanate. L-Histidine <=> Urocanate + Ammonia (R01168, EC 4.3.1.3). Catalysed by histidine ammonia-lyase: hutH (KVY00_13170).
2) Urocanate <=> 4-Imidazolone-5-propanoate. 4-Imidazolone-5-propanoate <=> Urocanate + H2O (R02914, EC 4.2.1.49). Catalysed by urocanate hydratase: KVY00_13155.
3) 4-Imidazolone-5-propanoate <=> N-Formimino-L-glutamate. 4-Imidazolone-5-propanoate + H2O <=> N-Formimino-L-glutamate (R02288, EC 3.5.2.7). Catalysed by imidazolonepropionase: KVY00_13160.
4) N-Formimino-L-glutamate <=> N-Formyl-L-glutamate. Reaction R02286. No gene is listed for this step.
5) N-Formyl-L-glutamate <=> L-Glutamate. Reaction R00525. No gene is listed for this step.
* Alternative to steps 4-5: N-Formimino-L-glutamate <=> L-Glutamate. N-Formimino-L-glutamate + H2O <=> L-Glutamate + Formamide (R02285, EC 3.5.3.8). Catalysed by formiminoglutamase: KVY00_13175.

Leucine biosynthesis, 2-oxoisovalerate => 2-oxoisocaproate (module M00432, complete in this genome)
1) 3-Methyl-2-oxobutanoic acid + Acetyl-CoA <=> alpha-Isopropylmalate. alpha-Isopropylmalate + CoA <=> Acetyl-CoA + 3-Methyl-2-oxobutanoic acid + H2O (R01213, EC 2.3.3.13). Catalysed by 2-isopropylmalate synthase: leuA (KVY00_01755), KVY00_02575.
2) alpha-Isopropylmalate => (2R,3S)-3-Isopropylmalate. alpha-Isopropylmalate <=> 2-Isopropylmaleate + H2O (R03968, EC 4.2.1.33). Catalysed by 3-isopropylmalate/(R)-2-methylmalate dehydratase large subunit: leuC (KVY00_02345); 3-isopropylmalate/(R)-2-methylmalate dehydratase small subunit: leuD (KVY00_02340). Then: (2R,3S)-3-Isopropylmalate <=> 2-Isopropylmaleate + H2O (R04001, EC 4.2.1.33). Catalysed by 3-isopropylmalate/(R)-2-methylmalate dehydratase large subunit: leuC; 3-isopropylmalate/(R)-2-methylmalate dehydratase small subunit: leuD.
